KBase model GCF_000021945.1, a genome-scale metabolic model of Chloroflexus aggregans DSM 9485: subsystems with one or two reactions
The model file names no subsystems; reactions are grouped by the subsystem or pathway that their identifiers have in BiGG, VMH, KEGG or MetaCyc, so a group may be only a fragment of its pathway.

Methane metabolism
1. ATP:D-fructose-6-phosphate 1-phosphotransferase, EC 2.7.1.11
   ATP + D-fructose-6-phosphate <=> ADP + H+ + D-fructose-1,6-bisphosphate  (cytosol)
   Genes: CAGG_RS18110
2. D-Fructose-1,6-bisphosphate 1-phosphohydrolase, EC 3.1.3.11
   H2O + D-fructose-1,6-bisphosphate => Phosphate + D-fructose-6-phosphate  (cytosol)
   Genes: CAGG_RS03225 and CAGG_RS10515

glycerol-3-phosphate to cytochrome bo oxidase electron transfer
1. sn-glycerol 3-phosphate:ubiquinone-8 oxidoreductase, EC 1.1.5.3, 1.1.99.5
   Glycerol-3-phosphate + Ubiquinone-8 => Glycerone-phosphate + Ubiquinol-8  (cytosol)
   Genes: CAGG_RS00365 and CAGG_RS00360
2. anaerobic glycerol-3-phosphate dehydrogenase, EC 1.1.5.3, 1.1.99.5
   Glycerol-3-phosphate + 2-Demethylmenaquinone 8 => Glycerone-phosphate + 2-Demethylmenaquinol 8  (cytosol)
   Genes: CAGG_RS00365 and CAGG_RS00360

(aminomethyl)phosphonate degradation
1. diphosphate phosphohydrolase, EC 3.6.1.1
   H2O + PPi => 2 Phosphate + H+  (cytosol)
   Genes: CAGG_RS05105

Cysteine Metabolism
1. O3-acetyl-L-serine:thiosulfate 2-amino-2-carboxyethyltransferase (reducing, L-cysteine-forming), EC 2.5.1.47, 2.5.1.49
   H2S2O3 + O-Acetyl-L-serine + trdrd => Acetate + H+ + Sulfite + L-Cysteine + trdox  (cytosol)
   Genes: CAGG_RS10050 and CAGG_RS04715

Amino acids and related molecules
1. D-O-Phosphoserine phosphohydrolase, EC 3.1.3.3
   H2O + D-O-Phosphoserine => Phosphate + D-Serine  (cytosol)
   Genes: CAGG_RS16150

Transport, Vacuolar
1. H2Ot5
   H2O [cytosol] => H2O [extracellular space]

Purine and Pyrimidine Biosynthesis
1. dihydroorotic acid (menaquinone-8), EC 1.3.3.1
   S-Dihydroorotate + Menaquinone 8 => Orotate + Menaquinol 8  (cytosol)
   Genes: (CAGG_RS15225 and CAGG_RS15215) or CAGG_RS19090

poly(ribitol phosphate) wall teichoic acid biosynthesis I (B. subtilis)
1. UDP-N-acetyl-D-mannosamine:N-acetyl-beta-D-glucosaminyldiphosphoundecaprenol beta-1,4-N-acetylmannosaminyltransferase, EC 2.4.1.187
   UDP-N-acetyl-D-mannosamine + Undecaprenyl diphospho N-acetyl-glucosamine <=> UDP + N-Acetyl-beta-D-mannosaminyl-1,4-N-acetyl-D- glucosaminyldiphosphoundecaprenol  (cytosol)
   Genes: CAGG_RS10280 and CAGG_RS15105

Cyanoamino acid metabolism
1. (5-Glutamyl)-peptide:amino-acid 5-glutamyltransferase, EC 2.3.2.2
   L-Glutamate + L-3-Cyanoalanine <=> H2O + gamma-Glutamyl-beta-cyanoalanine  (cytosol)
   Genes: CAGG_RS12585

Nitrogen metabolism
1. nitric-oxide:oxidized azurin oxidoreductase, EC 1.7.2.1
   H2O + NO + Oxidized azurin <=> 2 H+ + Nitrite + Reduced azurin  (cytosol)
   Genes: CAGG_RS08905

glycerol degradation I
1. glycerol transport in/out via diffusion reversible
   Glycerol [cytosol] <=> Glycerol [extracellular space]
   Genes: CAGG_RS00385

Teichoic acid biosynthesis
1. trans-hexaprenyltranstransferase, EC 2.5.1.-, 2.5.1.30
   Isopentenyldiphosphate + all-trans-Hexaprenyl diphosphate => PPi + H+ + all-trans-Heptaprenyl diphosphate  (cytosol)
   Genes: CAGG_RS15280

Peptidoglycan Metabolism
1. Undecaprenyl-diphospho-N-acetylmuramoyl-(N-acetylglucosamine)-, EC 6.3.1.2
   ATP + NH3 + Undecaprenyl-diphospho-N-acetylmuramoyl-(N-acetylglucosamine)-L-alanyl-D-glutamyl-L-lysyl-D-alanyl-D-alanine => ADP + Phosphate + H+ + Undecaprenyl-diphospho-N-acetylmuramoyl-(N-acetylglucosamine)-L-alanyl-D-glutaminyl-L-lysyl-D-alanyl-D-alanine  (cytosol)
   Genes: CAGG_RS08890 and CAGG_RS13245 and CAGG_RS02050

Aminobenzoate degradation
1. Acylamide aminohydrolase, EC 3.5.1.4
   H2O + Benzamide => NH3 + Benzoate  (cytosol)
   Genes: CAGG_RS03495

Lipoic acid metabolism
1. ATP:lipoate adenylyltransferase, EC 2.7.7.63
   ATP + Lipoate <=> PPi + Lipoyl-AMP  (cytosol)
   Genes: CAGG_RS02140

Threonine and Lysine Metabolism
1. (1R,2S)-1-hydroxybutane-1,2,4-tricarboxylate:NAD+ oxidoreductase (decarboxylating), EC 1.1.1.155, 1.1.1.87
   NAD + Homoisocitrate <=> NADH + H+ + Oxaloglutarate  (cytosol)
   Genes: CAGG_RS17900
2. diaminopimelate dehydrogenase
   NADPH + NH3 + 2 H+ + tetrahydrodipicolinate => NADP + meso-2,6-Diaminopimelate  (cytosol)

superoxide radicals degradation
1. Superoxide:superoxide oxidoreductase, EC 1.15.1.1
   2 H+ + 2 O2- => O2 + H2O2  (cytosol)
   Genes: CAGG_RS12415

superpathway of chorismate metabolism
1. GTP 7,8-8,9-dihydrolase, EC 3.5.4.16
   H2O + GTP => Formate + H+ + 7,8-Dihydroneopterin 3'-triphosphate  (cytosol)
   Genes: CAGG_RS00090
2. 1,4-dihydroxy-2-naphthoate octaprenyltransferase, EC 2.5.1.74
   1-4-Dihydroxy-2-naphthoate + Farnesylfarnesylgeraniol => CO2 + PPi + 2-Demethylmenaquinol 8  (cytosol)

Lysine degradation
1. 6-Amino-2-oxohexanoate cyclation
   2-Oxo-6-aminocaproate => H2O + H+ + delta1-Piperideine-2-carboxylate  (cytosol)
2. Butanoyl-CoA:(acceptor) 2,3-oxidoreductase, EC 1.3.1.44, 1.3.8.1
   NADH + H+ + Crotonyl-CoA => NAD + Butyryl-CoA  (cytosol)
   Genes: (CAGG_RS00980 and CAGG_RS03665) or (CAGG_RS01930 and CAGG_RS11845)

Citric Acid Cycle
1. fumarate reductase, EC 1.3.99.1
   Fumarate + Menaquinol 8 <=> Succinate + Menaquinone 8  (cytosol)
   Genes: CAGG_RS07825 or (CAGG_RS07825 and CAGG_RS07830)
2. fumarate reductase, EC 1.3.99.1
   Fumarate + 2-Demethylmenaquinol 8 <=> Succinate + 2-Demethylmenaquinone 8  (cytosol)
   Genes: CAGG_RS07825 or (CAGG_RS07825 and CAGG_RS07830)

Taurine and hypotaurine metabolism
1. acetyl-CoA:phosphate acetyltransferase, EC 2.3.1.8
   Phosphate + Acetyl-CoA <=> CoA + Acetylphosphate  (cytosol)
   Genes: CAGG_RS01815

Oxidoreduction of electron transfer metabolites
1. NADH dehydrogenase (ubiquinone-8 & 3.5 protons), EC 1.6.5.3
   NADH [cytosol] + 4.5 H+ [cytosol] + Ubiquinone-8 [cytosol] <=> NAD [cytosol] + 3.5 H+ [extracellular space] + Ubiquinol-8 [cytosol]
   Genes: CAGG_RS08035 and CAGG_RS08070 and CAGG_RS03835 and CAGG_RS05135 and CAGG_RS05195 and CAGG_RS08045 and CAGG_RS05200 and CAGG_RS05190 and CAGG_RS08075 and CAGG_RS05170 and CAGG_RS05140 and CAGG_RS08040 and CAGG_RS05160 and CAGG_RS08050 and CAGG_RS05155 and CAGG_RS08080 and CAGG_RS05150 and CAGG_RS05185 and CAGG_RS08030 and CAGG_RS05165 and CAGG_RS05145 and CAGG_RS08065 and CAGG_RS05180 and CAGG_RS05175 and CAGG_RS08085 and CAGG_RS08055 and CAGG_RS08060

rubber biosynthesis
1. Farnesyl diphosphate:Isopentenyl diphosphate farnesyl cistransferase, EC 2.5.1.-
   Isopentenyldiphosphate + Farnesyldiphosphate => PPi + H+ + trans,trans,cis-Geranylgeranyl diphosphate  (cytosol)
   Genes: CAGG_RS02600 and CAGG_RS04455

L-lysine biosynthesis V
1. rxn04660, EC 3.5.1.-
   H2O + N2-Acetyl-L-lysine <=> Acetate + L-Lysine  (cytosol)
   Genes: CAGG_RS10830
2. rxn04658, EC 1.2.1.-
   NADPH + H+ + N2-Acetyl-L-aminoadipyl-delta-phosphate => NADP + Phosphate + N2-Acetyl-L-aminoadipate semialdehyde  (cytosol)
   Genes: CAGG_RS17880

Lipids
1. acyl-CoA dehydrogenase (hexadecanoyl-CoA)
   NADH + H+ + (2E)-Hexadecenoyl-CoA => NAD + Palmitoyl-CoA  (cytosol)
   Genes: CAGG_RS00980 and CAGG_RS03665

glycerol degradation V
1. Phosphoenolpyruvate:glycerone phosphotransferase, EC 2.7.1.121
   Phosphoenolpyruvate + Glycerone <=> Pyruvate + Glycerone-phosphate  (cytosol)
   Genes: CAGG_RS09970 or CAGG_RS09970 or (CAGG_RS09965 and CAGG_RS00375) or CAGG_RS09975 or CAGG_RS00380

Glutathione metabolism
1. glutathione gamma-glutamylaminopeptidase, EC 2.3.2.2, 3.4.19.13
   H2O + GSH <=> L-Glutamate + Cys-Gly  (cytosol)
   Genes: CAGG_RS12585
2. L-cysteinylglycine dipeptidase, EC 3.4.11.1, 3.4.11.2, 3.4.11.23
   H2O + Cys-Gly <=> Glycine + L-Cysteine  (cytosol)
   Genes: CAGG_RS09655 or CAGG_RS05035 or (CAGG_RS11680 and CAGG_RS05630) or CAGG_RS04340 or CAGG_RS04340

heterolactic fermentation
1. rxn11040, EC 1.1.1.343, 1.1.1.44
   NAD + 6-Phospho-D-gluconate <=> NADH + CO2 + D-Ribulose5-phosphate  (cytosol)
   Genes: CAGG_RS15845

ATP biosynthesis
1. F(1)-ATPase, EC 3.6.3.14, 7.1.2.2
   ADP [cytosol] + Phosphate [cytosol] + 4 H+ [extracellular space] <=> H2O [cytosol] + ATP [cytosol] + 3 H+ [cytosol]
   Genes: CAGG_RS04900 and CAGG_RS04890 and CAGG_RS04885 and CAGG_RS04880 and CAGG_RS04895

adenosylcobalamin biosynthesis II (aerobic)
1. S-adenosyl-L-methionine:uroporphyrinogen-III C-methyltransferase, EC 2.1.1.107
   S-Adenosyl-L-methionine + UroporphyrinogenIII <=> S-Adenosyl-homocysteine + H+ + Precorrin 1  (cytosol)
   Genes: CAGG_RS06260
2. S-adenosyl-L-methionine:precorrin-1 C-methyltransferase, EC 2.1.1.107
   S-Adenosyl-L-methionine + Precorrin 1 <=> S-Adenosyl-homocysteine + Precorrin 2  (cytosol)
   Genes: CAGG_RS06260

D-Alanine metabolism
1. alanine racemase, EC 5.1.1.1
   L-Alanine <=> D-Alanine  (cytosol)
   Genes: CAGG_RS12540
2. D-AlanineD-Alanine ligase (ADP-forming), EC 6.3.2.4
   ATP + 2 D-Alanine => ADP + Phosphate + H+ + Ala-Ala  (cytosol)

Butanoate metabolism
1. Acetoacetate:CoA ligase (AMP-forming), EC 6.2.1.16
   ATP + CoA + Acetoacetate => PPi + AMP + H+ + Acetoacetyl-CoA  (cytosol)
   Genes: CAGG_RS01200 or (CAGG_RS04025 and CAGG_RS04120 and CAGG_RS13910 and CAGG_RS16635 and CAGG_RS12055 and CAGG_RS01790 and CAGG_RS18785)

aerobic respiration I (cytochrome c)
1. dihydronicotinamide adenine dinucleotide-coenzyme Q reductase, EC 1.6.5.2, 1.6.5.3, 1.6.5.9
   NADH + H+ + Ubiquinone-8 => NAD + Ubiquinol-8  (cytosol)
   Genes: (CAGG_RS05980 and CAGG_RS02465) or CAGG_RS14420
2. fumarate reductase complex (i.e. FRD, involved in anaerobic respiration, repressed in aerobic respiration), EC 1.3.5.1, 1.3.99.1
   Succinate + Ubiquinone-8 <=> Fumarate + Ubiquinol-8  (cytosol)
   Genes: CAGG_RS07825 or (CAGG_RS07825 and CAGG_RS07830)

acetoin degradation
1. acetyl-CoA:acetoin O-acetyltransferase, EC 2.3.1.190
   NAD + CoA + ACTN <=> NADH + Acetyl-CoA + H+ + Acetaldehyde  (cytosol)
   Genes: CAGG_RS02865 and CAGG_RS02870 and CAGG_RS18735 and CAGG_RS02875

ophiobolin F biosynthesis
1. geranylgeranyl-diphosphate:isopentenyl-diphosphate transtransferase, EC 2.5.1.81
   Isopentenyldiphosphate + Geranylgeranyl diphosphate => PPi + H+ + pendp  (cytosol)
   Genes: CAGG_RS15280

enterobacterial common antigen biosynthesis
1. UDP-N-acetyl-D-glucosamine:undecaprenyl-phosphate N-acetyl-D-glucosamine phosphotransferase, EC 2.7.8.33
   UDP-N-acetylglucosamine + Undecaprenylphosphate <=> UMP + Undecaprenyl diphospho N-acetyl-glucosamine  (cytosol)
   Genes: CAGG_RS10780 and CAGG_RS16880

Quinone Biosynthesis
1. PPTT, EC 2.5.1.-, 2.5.1.33
   Isopentenyldiphosphate + pendp => PPi + H+ + all-trans-Hexaprenyl diphosphate  (cytosol)
   Genes: CAGG_RS15280

L-methionine salvage from L-homocysteine
1. S-methylmethionine homocysteine transmethylase, EC 2.1.1.10
   Homocysteine + S-Methyl-L-methionine <=> 2 L-Methionine + H+  (cytosol)
   Genes: CAGG_RS04300

Transport, extracellular
1. phosphate transport in/out via three Na+ symporter, EC 2.A.58.-.-
   Phosphate [extracellular space] + 3 Na+ [extracellular space] <=> Phosphate [cytosol] + 3 Na+ [cytosol]
   Genes: CAGG_RS18865
2. calcium transport in/out via proton antiporter, EC 2.A.19.-.-
   Ca2+ [extracellular space] + H+ [cytosol] => Ca2+ [cytosol] + H+ [extracellular space]

pyruvate fermentation to hexanol (engineered)
1. trans-2-hexenoyl-CoA  reductase (NAD+), EC 1.3.1.44
   NADH + H+ + (2E)-Hexenoyl-CoA => NAD + Hexanoyl-CoA  (cytosol)
   Genes: CAGG_RS00980 and CAGG_RS03665

Carbon fixation in photosynthetic organisms
1. D-Fructose 6-phosphate:D-glyceraldehyde-3-phosphate glycolaldehyde transferase, EC 2.2.1.1
   D-fructose-6-phosphate + Glyceraldehyde3-phosphate <=> D-Xylulose5-phosphate + D-Erythrose4-phosphate  (cytosol)
   Genes: CAGG_RS09335

long-chain fatty acid activation
1. acyl-coenzyme A ligase, EC 6.2.1.3
   ATP + CoA + ocdca => PPi + AMP + H+ + strcoa  (cytosol)
   Genes: CAGG_RS04025 and CAGG_RS04120 and CAGG_RS13910 and CAGG_RS16635 and CAGG_RS12055 and CAGG_RS01790 and CAGG_RS18785
2. acyl-coenzyme A ligase, EC 6.2.1.3
   ATP + CoA + Myristic acid => PPi + AMP + H+ + Myristoyl-CoA  (cytosol)
   Genes: CAGG_RS04025 and CAGG_RS04120 and CAGG_RS13910 and CAGG_RS16635 and CAGG_RS18785 and CAGG_RS12055 and CAGG_RS01790

Methionine and cysteine metabolism
1. O-Succinyl-L-homoserine succinate-lyase (adding cysteine), EC 2.5.1.48
   Succinate + H+ + Cystathionine <=> L-Cysteine + O-Succinyl-L-homoserine  (cytosol)
   Genes: CAGG_RS03060 and CAGG_RS09665 and CAGG_RS07840

Valine, leucine, and isoleucine metabolism
1. 3-Hydroxy-2-methylpropanoate:NAD+ oxidoreductase, EC 1.1.1.31
   NAD + 3-Hydroxyisobutyrate <=> NADH + H+ + 3-Oxo-2-methylpropanoate  (cytosol)
   Genes: CAGG_RS01685 and CAGG_RS03135
2. 3-isopropylmalate dehydrogenase
   NAD + 2-Isopropylmalate => NADH + CO2 + 4MOP  (cytosol)

Central Metabolism
1. 2-oxoglutarate synthase (rev), EC 1.2.7.3
   CO2 + H+ + Succinyl-CoA + Reducedferredoxin <=> CoA + 2-Oxoglutarate + Oxidizedferredoxin  (cytosol)
   Genes: (CAGG_RS10475 and CAGG_RS18155) or (CAGG_RS10470 and CAGG_RS18150)

Carbon fixation pathways in prokaryotes
1. Succinate:(acceptor) oxidoreductase, EC 1.3.99.1
   Fumarate + FADH2 => FAD + Succinate + H+  (cytosol)
   Genes: CAGG_RS07825 and CAGG_RS07830

superpathway of cytosolic glycolysis (plants), pyruvate dehydrogenase and TCA cycle
1. 2-Oxoglutarate dehydrogenase complex, EC 1.2.1.M9, 1.2.4.2, 1.8.1.4
   NAD + CoA + 2-Oxoglutarate <=> NADH + CO2 + Succinyl-CoA  (cytosol)
   Genes: CAGG_RS18515 or CAGG_RS18510

Channel-type facilitator
1. potassium transport out via proton antiport, EC 2.A.37.-.-
   H+ [extracellular space] + K+ [cytosol] <=> H+ [cytosol] + K+ [extracellular space]
   Genes: CAGG_RS17675 or (CAGG_RS17670 and CAGG_RS01765 and CAGG_RS13590)

Styrene degradation
1. AMID5, EC 3.5.1.4
   H2O + Acrylamide => NH3 + Acrylate  (cytosol)
   Genes: CAGG_RS03495

Nucleotide Metabolism
1. adenylate kinase (Inorganic triphosphate)
   AMP + Triphosphate <=> ADP + PPi  (cytosol)
   Genes: CAGG_RS14965 and CAGG_RS18755

superpathway of histidine, purine, and pyrimidine biosynthesis
1. (S)-dihydroorotate:quinone oxidoreductase, EC 1.3.3.1, 1.3.5.2
   S-Dihydroorotate + Ubiquinone-8 => Orotate + Ubiquinol-8  (cytosol)
   Genes: (CAGG_RS15225 and CAGG_RS15215) or CAGG_RS19090

Respiration
1. Ferredoxin:NADP+ oxidoreductase, EC 1.18.1.2
   NADP + H+ + Reducedferredoxin <=> NADPH + Oxidizedferredoxin  (cytosol)
   Genes: CAGG_RS12285

sedoheptulose bisphosphate bypass
1. ATP:Sedoheptulose 7-phosphate 1-phosphotransferase, EC 2.7.1.11
   ATP + Sedoheptulose7-phosphate <=> ADP + H+ + Sedoheptulose 1,7-bisphosphate  (cytosol)
   Genes: CAGG_RS18110

Benzoate degradation
1. 4-Carboxymethylbut-3-en-4-olide enol-lactonohydrolase, EC 3.1.1.24
   H2O + 3-oxoadipate-enol-lactone => H+ + 3-Oxoadipate  (cytosol)
   Genes: CAGG_RS13920 and CAGG_RS19170 and CAGG_RS09330 and CAGG_RS03170 and CAGG_RS08175 and CAGG_RS01925
2. 4-oxalocrotonate tautomerase, EC 5.3.2.-, 5.3.2.6
   2-Hydroxymuconate => 4-Oxalocrotonate  (cytosol)
   Genes: CAGG_RS10130

pentose phosphate pathway (oxidative branch) I
1. D-glucose-6-phosphate:NADP+ 1-oxidoreductase, EC 1.1.1.363, 1.1.1.49
   NADP + D-glucose-6-phosphate <=> NADPH + H+ + 6-phospho-D-glucono-1-5-lactone  (cytosol)
   Genes: CAGG_RS15850

Fatty acid activation
1. fatty-acid--CoA ligase (octadecenoate)
   ATP + CoA + octadecenoate <=> PPi + AMP + Octadecenoyl-CoA  (cytosol)
   Genes: CAGG_RS04025 and CAGG_RS04120 and CAGG_RS13910 and CAGG_RS16635 and CAGG_RS12055 and CAGG_RS01790 and CAGG_RS18785

Fatty acid synthesis
1. b-ketoacyl synthetase (n-C18:1)
   7 H2O + 15 NADP + 9 CoA + 8 CO2 + octadecenoate => 15 NADPH + Acetyl-CoA + 22 H+ + 8 Malonyl-CoA  (cytosol)

Lipid A-core biosynthesis (E. coli K-12)
1. heptosyltransferase I (LPS core synthesis), EC 2.4.-.-
   3 H+ + kdo2-lipid a + ADP-L-glycero-D-manno-heptose => ADP + heptosyl-kdo2-lipidA  (cytosol)
2. heptosyltransferase II (LPS core synthesis), EC 2.-.-.-
   ADP-L-glycero-D-manno-heptose + heptosyl-kdo2-lipidA => ADP + heptosyl-heptosyl-kdo2-lipidA  (cytosol)

superpathway of (Kdo)2-lipid A biosynthesis
1. D-arabinose-5-phosphate aldose-ketose-isomerase, EC 5.3.1.13
   D-Ribulose5-phosphate => D-Arabinose5-phosphate  (cytosol)

L-lysine biosynthesis I
1. L-Aspartate-4-semialdehyde hydro-lyase (adding pyruvate and cyclizing), EC 4.2.1.52
   Pyruvate + L-Aspartate4-semialdehyde => 2 H2O + H+ + Dihydrodipicolinate  (cytosol)

Fatty Acid Metabolism
1. Fatty acid oxidation (n-C16:1)
   7 H2O + ATP + 7 NAD + 8 CoA + 6 FAD + hexadecenoate => 7 NADH + PPi + AMP + 8 Acetyl-CoA + 2 H+ + 6 FADH2  (cytosol)